# Biosynthesis of secondary metabolites - Desulfovibrio subterraneus (part 2 of 2)
KEGG pathway dsb01110
Organism: Desulfovibrio subterraneus (Prokaryotes > Bacteria > Thermodesulfobacteriota > Desulfovibrio)
Genes are placed on KEGG's reference pathway by orthology. The organism may not use every step.

## Further reactions
Acetyl-CoA <=> Malonyl-CoA. ATP + Acetyl-CoA + HCO3- <=> ADP + Orthophosphate + Malonyl-CoA (R00742, EC 6.4.1.2). Catalysed by acetyl-CoA carboxylase carboxyl transferase subunit alpha: LN040_00455.
Acetate <=> Acetyl-CoA. ATP + Acetate + CoA <=> AMP + Diphosphate + Acetyl-CoA (R00235, EC 6.2.1.1). Catalysed by acetyl-CoA synthetase: LN040_00015, acs (LN040_06115), acs (LN040_14355).
Malonyl-CoA <=> Dodecanoyl-[acyl-carrier protein]. Malonyl-CoA + Acetyl-CoA <=> Dodecanoyl-[acyl-carrier protein] (R11671). Catalysed by 3-oxoacyl-[acyl-carrier protein] reductase: LN040_10330, fabG (LN040_17655); enoyl-[acyl-carrier protein] reductase I: LN040_07390; [acyl-carrier-protein] S-malonyltransferase: LN040_00125.
L-Aspartate <=> Oxaloacetate. L-Aspartate + 2-Oxoglutarate <=> Oxaloacetate + L-Glutamate (R00355, EC 2.6.1.1). Catalysed by aspartate aminotransferase: LN040_08850; aspartate aminotransferase: LN040_15520.
Pyruvate <=> Phosphoenolpyruvate. ATP + Pyruvate + H2O <=> AMP + Phosphoenolpyruvate + Orthophosphate (R00199, EC 2.7.9.2). Catalysed by pyruvate, water dikinase: LN040_02440, LN040_09620, LN040_09645, LN040_10645, LN040_10660, LN040_14300, LN040_14410.
Pyruvate <=> Phosphoenolpyruvate. ATP + Pyruvate <=> ADP + Phosphoenolpyruvate (R00200, EC 2.7.1.40). Catalysed by pyruvate kinase: pyk (LN040_15835), pyk (LN040_17185).
Pyruvate <=> Acetyl-CoA. Pyruvate + CoA + NAD+ <=> Acetyl-CoA + CO2 + NADH + H+ (R00209, EC 1.2.1.104). Catalysed by dihydrolipoyl dehydrogenase: LN040_01915, lpdA.
Pyruvate <=> Acetyl-CoA. 2 Reduced ferredoxin + Acetyl-CoA + CO2 + 2 H+ <=> 2 Oxidized ferredoxin + Pyruvate + CoA (R01196, EC 1.2.7.1, 1.2.7.11). Catalysed by 2-oxoglutarate/2-oxoacid ferredoxin oxidoreductase subunit alpha: LN040_01520, LN040_04090, LN040_12560, LN040_12630; 2-oxoglutarate/2-oxoacid ferredoxin oxidoreductase subunit beta: LN040_01525, LN040_04085, LN040_12555, LN040_12625; pyruvate-ferredoxin/flavodoxin oxidoreductase: nifJ (LN040_09370).
4-Coumarate <=> 4-Hydroxystyrene. 4-Coumarate <=> 4-Hydroxystyrene + CO2 (R02952, EC 4.1.1.102). Catalysed by flavin prenyltransferase: LN040_09060.
Sinapyl alcohol <=> Syringyl lignin (R03919, EC 1.11.1.21). Catalysed by catalase-peroxidase: katG (LN040_10715).
3,4-Dihydroxy-L-phenylalanine <=> Dopamine. 3,4-Dihydroxy-L-phenylalanine <=> Dopamine + CO2 (R02080, EC 4.1.1.28). Catalysed by aromatic-L-amino-acid/L-tryptophan decarboxylase: LN040_05855.
L-Tyrosine <=> 3-(4-Hydroxyphenyl)pyruvate. L-Tyrosine + 2-Oxoglutarate <=> 3-(4-Hydroxyphenyl)pyruvate + L-Glutamate (R00734, EC 2.6.1.1, 2.6.1.9). Catalysed by aspartate aminotransferase: LN040_08850; histidinol-phosphate aminotransferase: hisC; aspartate aminotransferase: LN040_15520.
L-Tyrosine <=> Tyramine. L-Tyrosine <=> Tyramine + CO2 (R00736, EC 4.1.1.28). Catalysed by aromatic-L-amino-acid/L-tryptophan decarboxylase: LN040_05855.
Coniferyl alcohol <=> Guaiacyl lignin (R02596, EC 1.11.1.21). Catalysed by catalase-peroxidase: katG.
4-Coumaryl alcohol <=> p-Hydroxyphenyl lignin (R04007, EC 1.11.1.21). Catalysed by catalase-peroxidase: katG.
Dimethylallyl diphosphate <=> tRNA containing 6-isopentenyladenosine. Dimethylallyl diphosphate + tRNA adenine <=> Diphosphate + tRNA containing 6-isopentenyladenosine (R01122, EC 2.5.1.75). Catalysed by tRNA dimethylallyltransferase: miaA (LN040_04145).
Dimethylallyl diphosphate <=> 1-Hydroxy-2-methyl-2-butenyl 4-diphosphate. Dimethylallyl diphosphate + 2 Oxidized ferredoxin + H2O <=> 1-Hydroxy-2-methyl-2-butenyl 4-diphosphate + 2 Reduced ferredoxin + 2 H+ (R08210, EC 1.17.7.4). Catalysed by 4-hydroxy-3-methylbut-2-en-1-yl diphosphate reductase: ispH.
Chorismate <=> 3-[(1-Carboxyvinyl)oxy]benzoate. Chorismate <=> 3-[(1-Carboxyvinyl)oxy]benzoate + H2O (R10666, EC 4.2.1.151). Catalysed by chorismate dehydratase: LN040_06125.
3-[(1-Carboxyvinyl)oxy]benzoate <=> 6-Amino-6-deoxyfutalosine. S-Adenosyl-L-methionine + 3-[(1-Carboxyvinyl)oxy]benzoate + H2O <=> 6-Amino-6-deoxyfutalosine + L-Methionine + HCO3- (R10667, EC 2.5.1.120). Catalysed by aminodeoxyfutalosine synthase: mqnE (LN040_06135).
Dehypoxanthine futalosine <=> Cyclic dehypoxanthine futalosine. Dehypoxanthine futalosine + S-Adenosyl-L-methionine <=> Cyclic dehypoxanthine futalosine + 5'-Deoxyadenosine + L-Methionine (R08588, EC 1.21.98.1). Catalysed by cyclic dehypoxanthinyl futalosine synthase: mqnC (LN040_06130).
Cyclic dehypoxanthine futalosine <=> 1,4-Dihydroxy-6-naphthoate. Cyclic dehypoxanthine futalosine <=> 1,4-Dihydroxy-6-naphthoate + Glycerone (R08589, EC 4.1.99.29). Catalysed by 5,8-dihydroxy-2-naphthoate synthase: LN040_06140.
6-Amino-6-deoxyfutalosine <=> Futalosine. 6-Amino-6-deoxyfutalosine + H2O <=> Futalosine + Ammonia (R10695, EC 3.5.4.40). Catalysed by aminodeoxyfutalosine deaminase: LN040_06865.
Futalosine <=> Dehypoxanthine futalosine. Futalosine + H2O <=> Dehypoxanthine futalosine + Hypoxanthine (R08587, EC 3.2.2.26). Catalysed by futalosine hydrolase: mqnB (LN040_11890).
2-Oxoglutarate <=> Succinyl-CoA. 2 Reduced ferredoxin + Succinyl-CoA + CO2 + 2 H+ <=> 2 Oxidized ferredoxin + 2-Oxoglutarate + CoA (R01197, EC 1.2.7.11, 1.2.7.3). Catalysed by 2-oxoglutarate/2-oxoacid ferredoxin oxidoreductase subunit alpha: LN040_01520, LN040_04090, LN040_12560, LN040_12630; 2-oxoglutarate/2-oxoacid ferredoxin oxidoreductase subunit beta: LN040_01525, LN040_04085, LN040_12555, LN040_12625; 2-oxoglutarate ferredoxin oxidoreductase subunit delta: LN040_01515, LN040_12565, LN040_12635; 2-oxoglutarate ferredoxin oxidoreductase subunit gamma: LN040_01530, LN040_12550, LN040_12620.
2-Oxoglutarate <=> Succinyl-CoA. 2-Oxoglutarate + CoA + NAD+ <=> Succinyl-CoA + CO2 + NADH + H+ (R08549, EC 1.2.1.105). Catalysed by dihydrolipoyl dehydrogenase: LN040_01915, lpdA.
L-Glutamate <=> 2-Oxoglutarate. 2 L-Glutamate + NADP+ <=> L-Glutamine + 2-Oxoglutarate + NADPH + H+ (R00114, EC 1.4.1.13). Catalysed by glutamate synthase (NADPH) small chain: LN040_03460, gltA (LN040_11990).
L-Glutamate <=> L-Glutamyl 5-phosphate. ATP + L-Glutamate <=> ADP + L-Glutamyl 5-phosphate (R00239, EC 2.7.2.11). Catalysed by glutamate 5-kinase: proB (LN040_06475).
L-Glutamate <=> N-Acetyl-L-glutamate. Acetyl-CoA + L-Glutamate <=> CoA + N-Acetyl-L-glutamate (R00259, EC 2.3.1.1). Catalysed by amino-acid N-acetyltransferase: LN040_03600; glutamate N-acetyltransferase / amino-acid N-acetyltransferase: argJ (LN040_15430); N-acetylglutamate synthase: LN040_06280.
N-Acetyl-L-glutamate <=> N-Acetyl-L-glutamate 5-phosphate. ATP + N-Acetyl-L-glutamate <=> ADP + N-Acetyl-L-glutamate 5-phosphate (R02649, EC 2.7.2.8). Catalysed by acetylglutamate kinase: argB (LN040_02915).
Heme <=> Heme O. Heme + H2O + trans,trans-Farnesyl diphosphate <=> Heme O + Diphosphate (R07411, EC 2.5.1.141). Catalysed by heme o synthase: LN040_02270.
3-Phospho-D-glycerate <=> 3-Phospho-D-glyceroyl phosphate. ATP + 3-Phospho-D-glycerate <=> ADP + 3-Phospho-D-glyceroyl phosphate (R01512, EC 2.7.2.3). Catalysed by phosphoglycerate kinase: LN040_06165.
L-Serine <=> Pyruvate. L-Serine <=> Pyruvate + Ammonia (R00220, EC 4.3.1.17). Catalysed by L-serine dehydratase: LN040_00565, LN040_00570, LN040_13225.
L-Cystathionine <=> L-Homocysteine. L-Cystathionine + H2O <=> L-Homocysteine + Ammonia + Pyruvate (R01286, EC 4.4.1.13). Catalysed by cysteine-S-conjugate beta-lyase: LN040_11700.
L-Homocysteine <=> L-Methionine. 5-Methyltetrahydrofolate + L-Homocysteine <=> Tetrahydrofolate + L-Methionine (R00946, EC 2.1.1.13). Catalysed by 5-methyltetrahydrofolate--homocysteine methyltransferase: LN040_03610.
2-(2'-Methylthio)ethylmalic acid <=> 3-(2'-Methylthio)ethylmalic acid (R08620, EC 4.2.1.170). Catalysed by 3-isopropylmalate/(R)-2-methylmalate dehydratase large subunit: leuC.
2-Oxo-5-methylthiopentanoic acid <=> Homomethionine. 2-Oxo-5-methylthiopentanoic acid + L-Amino acid <=> Homomethionine + 2-Oxo acid (R08622, EC 2.6.1.-). Catalysed by branched-chain amino acid aminotransferase: LN040_04940, LN040_08345.
D-Glycerate <=> 2-Phospho-D-glycerate. D-Glycerate + ATP <=> 2-Phospho-D-glycerate + ADP (R08572, EC 2.7.1.165). Catalysed by glycerate 2-kinase: LN040_06620.
2-Phospho-D-glycerate <=> Phosphoenolpyruvate. 2-Phospho-D-glycerate <=> Phosphoenolpyruvate + H2O (R00658, EC 4.2.1.11). Catalysed by enolase 1/2/3: eno (LN040_09135), eno (LN040_17180).
2-Phospho-D-glycerate <=> 3-Phospho-D-glycerate (R01518, EC 5.4.2.11, 5.4.2.12). Catalysed by 2,3-bisphosphoglycerate-dependent phosphoglycerate mutase: gpmA (LN040_15320); 2,3-bisphosphoglycerate-independent phosphoglycerate mutase: gpmI (LN040_02305); 2,3-bisphosphoglycerate-independent phosphoglycerate mutase: LN040_05510.
Ammonia <=> L-Glutamine. L-Glutamine + H2O <=> L-Glutamate + Ammonia (R00256, EC 3.5.1.2, 6.3.5.5). Catalysed by carbamoyl-phosphate synthase large subunit: carB; carbamoyl-phosphate synthase small subunit: carA; phosphoribosylformylglycinamidine synthase subunit PurQ / glutaminase: LN040_02350.
L-Proline <=> (S)-1-Pyrroline-5-carboxylate. L-Proline + NAD+ <=> (S)-1-Pyrroline-5-carboxylate + NADH + H+ (R01248, EC 1.5.1.2). Catalysed by pyrroline-5-carboxylate reductase: proC (LN040_16480).
L-Proline <=> (S)-1-Pyrroline-5-carboxylate. L-Proline + NADP+ <=> (S)-1-Pyrroline-5-carboxylate + NADPH + H+ (R01251, EC 1.5.1.2). Catalysed by pyrroline-5-carboxylate reductase: proC.
L-Proline <=> (S)-1-Pyrroline-5-carboxylate. L-Proline + Quinone <=> (S)-1-Pyrroline-5-carboxylate + Hydroquinone (R01253, EC 1.5.5.2). Catalysed by proline dehydrogenase: LN040_12475; RHH-type transcriptional regulator, proline utilization regulon repressor / proline dehydrogenase / delta 1-pyrroline-5-carboxylate dehydrogenase: LN040_10375.
ATP + Glycerol <=> ADP + sn-Glycerol 3-phosphate (R00847, EC 2.7.1.30). Catalysed by glycerol kinase: glpK (LN040_04265).
CDP-diacylglycerol <=> Phosphatidylserine. CDP-diacylglycerol + L-Serine <=> CMP + Phosphatidylserine (R01800, EC 2.7.8.8). Catalysed by CDP-diacylglycerol---serine O-phosphatidyltransferase: pssA (LN040_14150).
Phosphatidylserine <=> Phosphatidylethanolamine. Phosphatidylserine <=> Phosphatidylethanolamine + CO2 (R02055, EC 4.1.1.65). Catalysed by phosphatidylserine decarboxylase: LN040_14155.
Phosphatidate <=> CDP-diacylglycerol. CTP + Phosphatidate <=> Diphosphate + CDP-diacylglycerol (R01799, EC 2.7.7.41). Catalysed by phosphatidate cytidylyltransferase: LN040_05850, LN040_12350.
Phosphatidate <=> 1-Acyl-sn-glycerol 3-phosphate. Phosphatidate + CoA <=> 1-Acyl-sn-glycerol 3-phosphate + Acyl-CoA (R02241, EC 2.3.1.51). Catalysed by 1-acyl-sn-glycerol-3-phosphate acyltransferase: LN040_02755, LN040_15970.
1,2-Diacyl-sn-glycerol <=> Phosphatidate. ATP + 1,2-Diacyl-sn-glycerol <=> ADP + Phosphatidate (R02240, EC 2.7.1.107). Catalysed by diacylglycerol kinase (ATP): LN040_11055.
ADP <=> ATP. ATP + NDP <=> ADP + Nucleoside triphosphate (R00331, EC 2.7.4.6). Catalysed by nucleoside-diphosphate kinase: ndk (LN040_16485).
L-Glutamate 5-semialdehyde <=> L-Glutamyl 5-phosphate. L-Glutamate 5-semialdehyde + Orthophosphate + NADP+ <=> L-Glutamyl 5-phosphate + NADPH + H+ (R03313, EC 1.2.1.41). Catalysed by glutamate-5-semialdehyde dehydrogenase: LN040_01480.
N-Acetyl-L-glutamate 5-semialdehyde <=> N-Acetyl-L-glutamate 5-phosphate. N-Acetyl-L-glutamate 5-semialdehyde + Orthophosphate + NADP+ <=> N-Acetyl-L-glutamate 5-phosphate + NADPH + H+ (R03443, EC 1.2.1.38). Catalysed by N-acetyl-gamma-glutamyl-phosphate reductase: argC (LN040_06920).
S-Adenosylmethioninamine + Putrescine <=> Spermidine. S-Adenosylmethioninamine + Putrescine <=> 5'-Methylthioadenosine + Spermidine (R01920, EC 2.5.1.16). Catalysed by spermidine synthase: LN040_07060.
sn-Glycerol 3-phosphate <=> Glycerone phosphate. sn-Glycerol 3-phosphate + NAD+ <=> Glycerone phosphate + NADH + H+ (R00842, EC 1.1.1.94). Catalysed by glycerol-3-phosphate dehydrogenase (NAD(P)+): LN040_13650.
sn-Glycerol 3-phosphate <=> Glycerone phosphate. sn-Glycerol 3-phosphate + NADP+ <=> Glycerone phosphate + NADPH + H+ (R00844, EC 1.1.1.94). Catalysed by glycerol-3-phosphate dehydrogenase (NAD(P)+): LN040_13650.
sn-Glycerol 3-phosphate <=> Glycerone phosphate. sn-Glycerol 3-phosphate + FAD <=> Glycerone phosphate + FADH2 (R00848, EC 1.1.5.3). Catalysed by glycerol-3-phosphate dehydrogenase: glpA (LN040_04245); glycerol-3-phosphate dehydrogenase subunit B: glpB (LN040_04250).
sn-Glycerol 3-phosphate <=> 1-Acyl-sn-glycerol 3-phosphate. Acyl phosphate + sn-Glycerol 3-phosphate <=> 1-Acyl-sn-glycerol 3-phosphate + Orthophosphate (R12241, EC 2.3.1.275). Catalysed by acyl phosphate:glycerol-3-phosphate acyltransferase: plsY (LN040_13285).
D-Ribulose 5-phosphate <=> D-Xylulose 5-phosphate (R01529, EC 5.1.3.1). Catalysed by ribulose-phosphate 3-epimerase: rpe (LN040_06175).
2-Polyprenyl-6-methoxy-1,4-benzoquinone <=> 2-Polyprenyl-3-methyl-6-methoxy-1,4-benzoquinone. 2-Polyprenyl-6-methoxy-1,4-benzoquinone + S-Adenosyl-L-methionine <=> 2-Polyprenyl-3-methyl-6-methoxy-1,4-benzoquinone + S-Adenosyl-L-homocysteine (R08774). Catalysed by demethylmenaquinone methyltransferase / 2-methoxy-6-polyprenyl-1,4-benzoquinol methylase: LN040_11870.
D-Fructose 6-phosphate <=> D-Fructose 1,6-bisphosphate. ATP + D-Fructose 6-phosphate <=> ADP + D-Fructose 1,6-bisphosphate (R00756, EC 2.7.1.11). Catalysed by 6-phosphofructokinase 1: LN040_01425.
D-Fructose 1,6-bisphosphate <=> Glycerone phosphate + D-Glyceraldehyde 3-phosphate (R01068, EC 4.1.2.13). Catalysed by fructose-bisphosphate aldolase, class II: fba (LN040_01220); fructose-bisphosphate aldolase, class I: LN040_08810, LN040_12865; fructose-bisphosphate aldolase / 2-amino-3,7-dideoxy-D-threo-hept-6-ulosonate synthase: LN040_08755, LN040_08760.
D-Glyceraldehyde 3-phosphate <=> Glycerone phosphate (R01015, EC 5.3.1.1). Catalysed by triosephosphate isomerase (TIM): tpiA (LN040_02680).
D-Glyceraldehyde 3-phosphate <=> 3-Phospho-D-glyceroyl phosphate. D-Glyceraldehyde 3-phosphate + Orthophosphate + NAD+ <=> 3-Phospho-D-glyceroyl phosphate + NADH + H+ (R01061, EC 1.2.1.12). Catalysed by glyceraldehyde 3-phosphate dehydrogenase (phosphorylating): gap (LN040_01215), LN040_01335, gap (LN040_15920).
D-Glyceraldehyde 3-phosphate + D-Fructose 6-phosphate <=> D-Erythrose 4-phosphate + D-Xylulose 5-phosphate. D-Fructose 6-phosphate + D-Glyceraldehyde 3-phosphate <=> D-Erythrose 4-phosphate + D-Xylulose 5-phosphate (R01067, EC 2.2.1.1). Catalysed by transketolase: tkt (LN040_06170).
D-Glyceraldehyde 3-phosphate + Sedoheptulose 7-phosphate <=> D-Xylulose 5-phosphate + D-Ribose 5-phosphate. Sedoheptulose 7-phosphate + D-Glyceraldehyde 3-phosphate <=> D-Ribose 5-phosphate + D-Xylulose 5-phosphate (R01641, EC 2.2.1.1). Catalysed by transketolase: tkt.
D-Ribose 5-phosphate <=> 5-Phospho-alpha-D-ribose 1-diphosphate. ATP + D-Ribose 5-phosphate <=> AMP + 5-Phospho-alpha-D-ribose 1-diphosphate (R01049, EC 2.7.6.1). Catalysed by ribose-phosphate pyrophosphokinase: LN040_03665.
D-Ribose 5-phosphate <=> D-Ribulose 5-phosphate (R01056, EC 5.3.1.6). Catalysed by ribose 5-phosphate isomerase B: rpiB (LN040_03635).
D-Glyceraldehyde 3-phosphate + Sedoheptulose 7-phosphate <=> D-Erythrose 4-phosphate + D-Fructose 6-phosphate. Sedoheptulose 7-phosphate + D-Glyceraldehyde 3-phosphate <=> D-Erythrose 4-phosphate + D-Fructose 6-phosphate (R08575, EC 2.2.1.2). Catalysed by transaldolase: fsa (LN040_02590).
D-Fructose 6-phosphate <=> D-Fructose 1,6-bisphosphate. D-Fructose 1,6-bisphosphate + H2O <=> D-Fructose 6-phosphate + Orthophosphate (R00762, EC 3.1.3.11). Catalysed by fructose-1,6-bisphosphatase II: glpX (LN040_04125); fructose-1,6-bisphosphatase I: fbp (LN040_02500).
L-Aspartate 4-semialdehyde + 6-Deoxy-5-ketofructose 1-phosphate <=> 2-Amino-3,7-dideoxy-D-threo-hept-6-ulosonic acid. L-Aspartate 4-semialdehyde + 6-Deoxy-5-ketofructose 1-phosphate <=> 2-Amino-3,7-dideoxy-D-threo-hept-6-ulosonic acid + Hydroxypyruvaldehyde phosphate (R08568, EC 2.2.1.10). Catalysed by fructose-bisphosphate aldolase / 2-amino-3,7-dideoxy-D-threo-hept-6-ulosonate synthase: LN040_08755, LN040_08760.
2-Amino-3,7-dideoxy-D-threo-hept-6-ulosonic acid <=> 3-Dehydroquinate. 2-Amino-3,7-dideoxy-D-threo-hept-6-ulosonic acid + H2O + NAD+ <=> 3-Dehydroquinate + Ammonia + NADH + H+ (R08569, EC 1.4.1.24). Catalysed by 3-dehydroquinate synthase II: LN040_08750.
L-2-Aminoadipate <=> 2-Oxoadipate. L-2-Aminoadipate + 2-Oxoglutarate <=> 2-Oxoadipate + L-Glutamate (R01939, EC 2.6.1.39). Catalysed by 2-aminoadipate transaminase: LN040_05675.
2-Oxoadipate <=> Glutaryl-CoA. 2-Oxoadipate + CoA + NAD+ <=> Glutaryl-CoA + CO2 + NADH + H+ (R01933, EC 1.2.1.-). Catalysed by dihydrolipoyl dehydrogenase: LN040_01915, lpdA.
Indole <=> L-Tryptophan. L-Serine + Indole <=> L-Tryptophan + H2O (R00674, EC 4.2.1.20). Catalysed by tryptophan synthase alpha chain: trpA; tryptophan synthase beta chain: trpB.
S-Adenosyl-L-methionine <=> S-Adenosylmethioninamine. S-Adenosyl-L-methionine + H+ <=> S-Adenosylmethioninamine + CO2 (R00178, EC 4.1.1.50). Catalysed by S-adenosylmethionine decarboxylase: speD (LN040_11670).
L-Arginine <=> Agmatine. L-Arginine <=> Agmatine + CO2 (R00566, EC 4.1.1.19). Catalysed by arginine decarboxylase: speA (LN040_13520).
Agmatine <=> N1-[(S)-3-amino-3-carboxypropyl]agmatine. N1-[(S)-3-amino-3-carboxypropyl]agmatine + NADP+ + H2O <=> Agmatine + L-Aspartate 4-semialdehyde + NADPH + H+ (R13291, EC 1.5.1.55). Catalysed by carboxyaminopropylagmatine dehydrogenase: LN040_13515.
N1-[(S)-3-amino-3-carboxypropyl]agmatine <=> N1-(3-Aminopropyl)agmatine. N1-[(S)-3-amino-3-carboxypropyl]agmatine <=> N1-(3-Aminopropyl)agmatine + CO2 (R13284, EC 4.1.1.127). Catalysed by carboxyaminopropylagmatine decarboxylase: nspC (LN040_13505).
N1-(3-Aminopropyl)agmatine <=> Spermidine. N1-(3-Aminopropyl)agmatine + H2O <=> Spermidine + Urea (R10347, EC 3.5.3.24). Catalysed by N1-aminopropylagmatine ureohydrolase: speB (LN040_13495).
Prephenate <=> 3-(4-Hydroxyphenyl)pyruvate. Prephenate + NAD+ <=> 3-(4-Hydroxyphenyl)pyruvate + CO2 + NADH + H+ (R01728, EC 1.3.1.12). Catalysed by prephenate dehydrogenase: LN040_08735.
Isocitrate <=> Oxalosuccinate. Isocitrate + NADP+ <=> Oxalosuccinate + NADPH + H+ (R01899, EC 1.1.1.42). Catalysed by isocitrate dehydrogenase: icd (LN040_13915).
Oxalosuccinate <=> 2-Oxoglutarate. Oxalosuccinate <=> 2-Oxoglutarate + CO2 (R00268, EC 1.1.1.42). Catalysed by isocitrate dehydrogenase: icd.
(S)-Malate <=> Fumarate. (S)-Malate <=> Fumarate + H2O (R01082, EC 4.2.1.2). Catalysed by fumarate hydratase subunit alpha: LN040_12015; fumarate hydratase subunit beta: LN040_12010; fumarate hydratase, class II: fumC (LN040_13725).
D-Glucose 1-phosphate <=> alpha-D-Glucose 6-phosphate (R00959, EC 5.4.2.2). Catalysed by phosphoglucomutase: pgm (LN040_01940); phosphomannomutase / phosphoglucomutase: LN040_14625.
alpha-D-Glucose 6-phosphate <=> beta-D-Glucose 6-phosphate (R02739, EC 5.3.1.9). Catalysed by glucose-6-phosphate isomerase: LN040_08845.
beta-D-Glucose 6-phosphate <=> D-Glucono-1,5-lactone 6-phosphate. beta-D-Glucose 6-phosphate + NADP+ <=> D-Glucono-1,5-lactone 6-phosphate + NADPH + H+ (R02736, EC 1.1.1.363, 1.1.1.49). Catalysed by glucose-6-phosphate 1-dehydrogenase: zwf (LN040_14160).
D-Glucono-1,5-lactone 6-phosphate <=> 6-Phospho-D-gluconate. D-Glucono-1,5-lactone 6-phosphate + H2O <=> 6-Phospho-D-gluconate (R02035, EC 3.1.1.31). Catalysed by 6-phosphogluconolactonase: pgl (LN040_05120).
6-Phospho-D-gluconate <=> D-Ribulose 5-phosphate. 6-Phospho-D-gluconate + NADP+ <=> D-Ribulose 5-phosphate + CO2 + NADPH + H+ (R01528, EC 1.1.1.44). Catalysed by 6-phosphogluconate dehydrogenase: gnd (LN040_14165).
6-Phospho-D-gluconate <=> D-Ribulose 5-phosphate. 6-Phospho-D-gluconate + NAD+ <=> D-Ribulose 5-phosphate + CO2 + NADH + H+ (R10221, EC 1.1.1.343). Catalysed by 6-phosphogluconate dehydrogenase: gnd.
beta-D-Glucose 6-phosphate <=> D-Glucono-1,5-lactone 6-phosphate. beta-D-Glucose 6-phosphate + NAD+ <=> D-Glucono-1,5-lactone 6-phosphate + NADH + H+ (R10907, EC 1.1.1.363). Catalysed by glucose-6-phosphate 1-dehydrogenase: zwf.
alpha-D-Glucose 6-phosphate <=> beta-D-Fructose 6-phosphate (R02740, EC 5.3.1.9). Catalysed by glucose-6-phosphate isomerase: LN040_08845.
alpha-D-Glucose 6-phosphate <=> D-Fructose 6-phosphate (R13199, EC 5.3.1.9). Catalysed by glucose-6-phosphate isomerase: LN040_08845.
D-Glucose 1-phosphate <=> D-Glucose 6-phosphate (R08639, EC 5.4.2.2). Catalysed by phosphoglucomutase: pgm; phosphomannomutase / phosphoglucomutase: LN040_14625.
D-Glucose 6-phosphate <=> D-Glucose. ATP + D-Glucose <=> ADP + D-Glucose 6-phosphate (R00299, EC 2.7.1.2). Catalysed by glucokinase: LN040_00915.
D-Glucose 6-phosphate <=> D-Fructose 6-phosphate (R00771, EC 5.3.1.9). Catalysed by glucose-6-phosphate isomerase: LN040_08845.
1D-myo-Inositol 3-phosphate <=> myo-Inositol. 1D-myo-Inositol 3-phosphate + H2O <=> myo-Inositol + Orthophosphate (R01187, EC 3.1.3.25). Catalysed by myo-inositol-1(or 4)-monophosphatase: LN040_02695.
Starch <=> D-Glucose 1-phosphate. Starch + Orthophosphate <=> Amylose + D-Glucose 1-phosphate (R02111, EC 2.4.1.1). Catalysed by glycogen phosphorylase: LN040_06850, glgP (LN040_16740); 4-alpha-glucanotransferase: malQ (LN040_06285).
L-Homoserine <=> O-Succinyl-L-homoserine. Succinyl-CoA + L-Homoserine <=> CoA + O-Succinyl-L-homoserine (R01777, EC 2.3.1.46). Catalysed by homoserine O-acetyltransferase/O-succinyltransferase: LN040_15530.
Succinate <=> Succinyl-CoA. ATP + Succinate + CoA <=> ADP + Orthophosphate + Succinyl-CoA (R00405, EC 6.2.1.5). Catalysed by succinyl-CoA synthetase alpha subunit: sucD (LN040_01260).
Succinate <=> Fumarate. Quinone + Succinate <=> Hydroquinone + Fumarate (R02164, EC 1.3.5.1). Catalysed by succinate dehydrogenase flavoprotein subunit: LN040_12025; succinate dehydrogenase iron-sulfur subunit: LN040_12020; succinate dehydrogenase subunit C: LN040_12030.
L-Threonine <=> Glycine. L-Threonine <=> Glycine + Acetaldehyde (R00751, EC 4.1.2.48). Catalysed by threonine aldolase: LN040_01605.
Aminofructose 6-phosphate <=> Iminoerythrose 4-phosphate. Aminofructose 6-phosphate + D-Ribose 5-phosphate <=> Iminoerythrose 4-phosphate + Sedoheptulose 7-phosphate (R06590, EC 2.2.1.1). Catalysed by transketolase: tkt.
AMP <=> ADP. ATP + AMP <=> 2 ADP (R00127, EC 2.7.4.3). Catalysed by adenylate kinase: LN040_02965.
IMP <=> 1-(5'-Phosphoribosyl)-5-formamido-4-imidazolecarboxamide. IMP + H2O <=> 1-(5'-Phosphoribosyl)-5-formamido-4-imidazolecarboxamide (R01127, EC 3.5.4.10). Catalysed by phosphoribosylaminoimidazolecarboxamide formyltransferase / IMP cyclohydrolase: LN040_13295.
IMP <=> Xanthosine 5'-phosphate. IMP + NAD+ + H2O <=> Xanthosine 5'-phosphate + NADH + H+ (R01130, EC 1.1.1.205). Catalysed by IMP dehydrogenase: guaB (LN040_00770).
Xanthosine 5'-phosphate <=> Xanthine. Xanthosine 5'-phosphate + Diphosphate <=> Xanthine + 5-Phospho-alpha-D-ribose 1-diphosphate (R02142, EC 2.4.2.22, 2.4.2.8). Catalysed by hypoxanthine phosphoribosyltransferase: hpt (LN040_03595); xanthine phosphoribosyltransferase: gpt (LN040_00870).
Xanthosine 5'-phosphate <=> Xanthosine. Xanthosine 5'-phosphate + H2O <=> Xanthosine + Orthophosphate (R02719, EC 3.1.3.5). Catalysed by 5'/3'-nucleotidase: surE (LN040_01230), surE (LN040_11295).
Xanthosine <=> Xanthine. Xanthosine + Orthophosphate <=> Xanthine + alpha-D-Ribose 1-phosphate (R02297, EC 2.4.2.1). Catalysed by purine-nucleoside phosphorylase: LN040_00430; purine/pyrimidine-nucleoside phosphorylase: LN040_15205.
L-Asparagine <=> L-Aspartate. L-Asparagine + H2O <=> L-Aspartate + Ammonia (R00485, EC 3.5.1.1). Catalysed by L-asparaginase / beta-aspartyl-peptidase: LN040_00175.
Sulfate <=> Adenylyl sulfate. ATP + Sulfate <=> Diphosphate + Adenylyl sulfate (R00529, EC 2.7.7.4). Catalysed by sulfate adenylyltransferase: sat (LN040_04630).
L-Asparagine <=> L-Aspartate. ATP + L-Aspartate + L-Glutamine + H2O <=> AMP + Diphosphate + L-Asparagine + L-Glutamate (R00578, EC 6.3.5.4). Catalysed by asparagine synthase (glutamine-hydrolysing): asnB (LN040_10525), asnB (LN040_13990).
Ethanol <=> Acetaldehyde. Ethanol + NAD+ <=> Acetaldehyde + NADH + H+ (R00754, EC 1.1.1.1). Catalysed by alcohol dehydrogenase: LN040_10955.
5-Phosphoribosylamine <=> 5-Phospho-alpha-D-ribose 1-diphosphate. 5-Phosphoribosylamine + Diphosphate + L-Glutamate <=> L-Glutamine + 5-Phospho-alpha-D-ribose 1-diphosphate + H2O (R01072, EC 2.4.2.14). Catalysed by amidophosphoribosyltransferase: purF (LN040_12500).
L-Leucine <=> 4-Methyl-2-oxopentanoate. L-Leucine + 2-Oxoglutarate <=> 4-Methyl-2-oxopentanoate + L-Glutamate (R01090, EC 2.6.1.42). Catalysed by branched-chain amino acid aminotransferase: LN040_04940, LN040_08345.
beta-D-Glucose <=> beta-D-Glucose 6-phosphate. ATP + beta-D-Glucose <=> ADP + beta-D-Glucose 6-phosphate (R01600, EC 2.7.1.2). Catalysed by glucokinase: LN040_00915.
Apo-[acyl-carrier protein] <=> Acyl-carrier protein. CoA + Apo-[acyl-carrier protein] <=> Adenosine 3',5'-bisphosphate + Acyl-carrier protein (R01625, EC 2.7.8.7). Catalysed by holo-[acyl-carrier protein] synthase: LN040_03070.
alpha-D-Glucose <=> alpha-D-Glucose 6-phosphate. ATP + alpha-D-Glucose <=> ADP + alpha-D-Glucose 6-phosphate (R01786, EC 2.7.1.2). Catalysed by glucokinase: LN040_00915.
N-Acetylornithine <=> N-Acetyl-L-glutamate 5-semialdehyde. N-Acetylornithine + 2-Oxoglutarate <=> N-Acetyl-L-glutamate 5-semialdehyde + L-Glutamate (R02283, EC 2.6.1.11). Catalysed by acetylornithine/N-succinyldiaminopimelate aminotransferase: LN040_16750.
5-Phosphoribosylamine <=> 5'-Phosphoribosylglycinamide. ATP + 5-Phosphoribosylamine + Glycine <=> ADP + Orthophosphate + 5'-Phosphoribosylglycinamide (R04144, EC 6.3.4.13). Catalysed by phosphoribosylamine---glycine ligase: purD (LN040_13790).
5'-Phosphoribosylglycinamide <=> 5'-Phosphoribosyl-N-formylglycinamide. 10-Formyltetrahydrofolate + 5'-Phosphoribosylglycinamide <=> Tetrahydrofolate + 5'-Phosphoribosyl-N-formylglycinamide (R04325, EC 2.1.2.2). Catalysed by phosphoribosylglycinamide formyltransferase 1: purN (LN040_15130).
5'-Phosphoribosyl-N-formylglycinamide <=> 2-(Formamido)-N1-(5'-phosphoribosyl)acetamidine. ATP + 5'-Phosphoribosyl-N-formylglycinamide + L-Glutamine + H2O <=> ADP + Orthophosphate + 2-(Formamido)-N1-(5'-phosphoribosyl)acetamidine + L-Glutamate (R04463, EC 6.3.5.3). Catalysed by phosphoribosylformylglycinamidine synthase subunit PurQ / glutaminase: LN040_02350; phosphoribosylformylglycinamidine synthase subunit PurSL: LN040_11905.
2-(Formamido)-N1-(5'-phosphoribosyl)acetamidine <=> Aminoimidazole ribotide. ATP + 2-(Formamido)-N1-(5'-phosphoribosyl)acetamidine <=> ADP + Orthophosphate + Aminoimidazole ribotide (R04208, EC 6.3.3.1). Catalysed by phosphoribosylformylglycinamidine cyclo-ligase: purM (LN040_01845).
5-Carboxyamino-1-(5-phospho-D-ribosyl)imidazole <=> 1-(5-Phospho-D-ribosyl)-5-amino-4-imidazolecarboxylate (R07405, EC 5.4.99.18). Catalysed by 5-(carboxyamino)imidazole ribonucleotide mutase: purE (LN040_13785).
1-(5-Phospho-D-ribosyl)-5-amino-4-imidazolecarboxylate <=> 1-(5'-Phosphoribosyl)-5-amino-4-(N-succinocarboxamide)-imidazole. ATP + 1-(5-Phospho-D-ribosyl)-5-amino-4-imidazolecarboxylate + L-Aspartate <=> ADP + Orthophosphate + 1-(5'-Phosphoribosyl)-5-amino-4-(N-succinocarboxamide)-imidazole (R04591, EC 6.3.2.6). Catalysed by phosphoribosylaminoimidazole-succinocarboxamide synthase: LN040_07385.
1-(5'-Phosphoribosyl)-5-amino-4-(N-succinocarboxamide)-imidazole <=> 1-(5'-Phosphoribosyl)-5-amino-4-imidazolecarboxamide. 1-(5'-Phosphoribosyl)-5-amino-4-(N-succinocarboxamide)-imidazole <=> Fumarate + 1-(5'-Phosphoribosyl)-5-amino-4-imidazolecarboxamide (R04559, EC 4.3.2.2). Catalysed by adenylosuccinate lyase: purB (LN040_15290).
1-(5'-Phosphoribosyl)-5-amino-4-imidazolecarboxamide <=> 1-(5'-Phosphoribosyl)-5-formamido-4-imidazolecarboxamide. 10-Formyltetrahydrofolate + 1-(5'-Phosphoribosyl)-5-amino-4-imidazolecarboxamide <=> Tetrahydrofolate + 1-(5'-Phosphoribosyl)-5-formamido-4-imidazolecarboxamide (R04560, EC 2.1.2.3). Catalysed by phosphoribosylaminoimidazolecarboxamide formyltransferase / IMP cyclohydrolase: LN040_13295.
5'-Phosphoribosylglycinamide <=> 5'-Phosphoribosyl-N-formylglycinamide. Formate + ATP + 5'-Phosphoribosylglycinamide <=> ADP + Orthophosphate + 5'-Phosphoribosyl-N-formylglycinamide (R06974, EC 6.3.1.21). Catalysed by phosphoribosylglycinamide formyltransferase 2: purT (LN040_07465).
2-Octaprenyl-6-methoxy-1,4-benzoquinone <=> 2-Octaprenyl-3-methyl-6-methoxy-1,4-benzoquinone. 2-Octaprenyl-6-methoxy-1,4-benzoquinone + S-Adenosyl-L-methionine <=> 2-Octaprenyl-3-methyl-6-methoxy-1,4-benzoquinone + S-Adenosyl-L-homocysteine (R04990). Catalysed by demethylmenaquinone methyltransferase / 2-methoxy-6-polyprenyl-1,4-benzoquinol methylase: LN040_11870.
UDP-glucose <=> D-Glucose 1-phosphate. UTP + D-Glucose 1-phosphate <=> Diphosphate + UDP-glucose (R00289, EC 2.7.7.9). Catalysed by UTP--glucose-1-phosphate uridylyltransferase: galU (LN040_04855), LN040_16710.
Links UDP-glucose and UDP-6-sulfoquinovose. UDP-glucose + Sulfite <=> UDP-6-sulfoquinovose + H2O (R05775, EC 3.13.1.1). Catalysed by UDP-sulfoquinovose synthase: LN040_11090.
Enzyme N6-(dihydrolipoyl)lysine + NAD+ <=> Enzyme N6-(lipoyl)lysine + NADH + H+ (R07618, EC 1.8.1.4). Catalysed by dihydrolipoyl dehydrogenase: LN040_01915, lpdA.

## Other genes on the map
plsX (LN040_17665): phosphate acyltransferase PlsX [K03621; EC 2.3.1.274]
LN040_09250: hypothetical protein [K28013; EC 4.3.1.12]

## Modules complete in this genome
Lysine biosynthesis, DAP aminotransferase pathway, aspartate => lysine (M00527)
Valine/isoleucine biosynthesis, pyruvate => valine / 2-oxobutanoate => isoleucine (M00019)
Cysteine biosynthesis, serine => cysteine (M00021)
Tryptophan biosynthesis, chorismate => tryptophan (M00023)
C10-C20 isoprenoid biosynthesis, bacteria (M00364)
C5 isoprenoid biosynthesis, non-mevalonate pathway (M00096)
Leucine biosynthesis, 2-oxoisovalerate => 2-oxoisocaproate (M00432)
Heme biosynthesis, archaea, siroheme => heme (M00847)
dTDP-L-Rha biosynthesis, Glc-1P => dTDP-L-Rha (M00793)

## Related pathways
Glycolysis / Gluconeogenesis; Citrate cycle (TCA cycle); Pentose phosphate pathway; Ascorbate and aldarate metabolism; Ubiquinone and other terpenoid-quinone biosynthesis; Arginine biosynthesis; Purine metabolism; Alanine, aspartate and glutamate metabolism; Glycine, serine and threonine metabolism; Monobactam biosynthesis; Cysteine and methionine metabolism; Valine, leucine and isoleucine degradation; Valine, leucine and isoleucine biosynthesis; Lysine biosynthesis; Carbapenem biosynthesis; Histidine metabolism; Tryptophan metabolism; Phenylalanine, tyrosine and tryptophan biosynthesis; Novobiocin biosynthesis; Cyanoamino acid metabolism; Starch and sucrose metabolism; Streptomycin biosynthesis; Polyketide sugar unit biosynthesis; Acarbose and validamycin biosynthesis; Glycerophospholipid metabolism; Glyoxylate and dicarboxylate metabolism; Butanoate metabolism; Riboflavin metabolism; Pantothenate and CoA biosynthesis; Porphyrin metabolism; Terpenoid backbone biosynthesis
